AGORA2 Escherichia coli KTE4: Glyoxylate and dicarboxylate metabolism
Organism: Escherichia coli KTE4
20 reactions and 40 genes.

reaction | equation | compartment | EC | gene rule | PMID
2H3OGL: 2-Hydroxy-3-oxoadipate glyoxylate-lyase (carboxylating) | 2-Hydroxy-3-oxoadipate + Carbon dioxide <=> 2-Oxoglutarate + glyoxylate + proton | cytosol | - | WCC_RS11195 | -
GLXCL: glyoxalate carboligase | 2 glyoxylate + proton => 2-Hydroxy-3-oxopropanoate + Carbon dioxide | cytosol | 4.1.1.47 | WCC_RS19710 or WP_001331491.1 | -
HPYRI: hydroxypyruvate isomerase | 3-hydroxypyruvate <=> 2-Hydroxy-3-oxopropanoate | cytosol | 5.3.1.22 | WCC_RS19705 or WP_000943566.1 or WCC_RS08985 | -
TRSAR: tartronate semialdehyde reductase irreversible | 2-Hydroxy-3-oxopropanoate + proton + Nicotinamide adenine dinucleotide - reduced => D-glycerate + Nicotinamide adenine dinucleotide | cytosol | - | (WCC_RS19700 or WP_001363040.1 or WP_000765828.1 or WCC_RS06405) or (WCC_RS19700 or WCC_RS06405 or WP_000765828.1 or WP_001363040.1) | -
GLYCK2: Glycerate Kinase | ATP + D-glycerate => D-Glycerate 2-phosphate + ADP + proton | cytosol | 2.7.1.165, 2.7.1.31 | WCC_RS14320 or WCC_RS10395 or WP_001296097.1 | -
TRSARry: tartronate semialdehyde reductase, NADP | 2-Hydroxy-3-oxopropanoate + proton + Nicotinamide adenine dinucleotide phosphate - reduced <=> D-glycerate + Nicotinamide adenine dinucleotide phosphate | cytosol | 1.1.1.60 | (WCC_RS19700 or WP_001363040.1 or WP_000765828.1 or WCC_RS06405) or (WCC_RS19700 or WCC_RS06405 or WP_000765828.1 or WP_001363040.1) | -
GLXO1: Glyoxylate Oxidase | glyoxylate + Water + Nicotinamide adenine dinucleotide => 2 proton + Nicotinamide adenine dinucleotide - reduced + oxalate(2-) | cytosol | - | WP_000115979.1 or WP_000153502.1 or WP_000183978.1 or WP_000997839.1 | -
GLXS: Glyoxylate synthase, reversible | Coenzyme A + proton + L-malate <=> Acetyl-CoA + glyoxylate + Water | cytosol | 2.3.3.9 | 1169325.3.3490_45.peg or 1169325.3.4583_44.peg | -
FDH: Formate Dehydrogenase | Formate + Nicotinamide adenine dinucleotide => Carbon dioxide + Nicotinamide adenine dinucleotide - reduced | cytosol | 1.2.1.2 | WCC_RS14895 or (WCC_RS14905 or WCC_RS14910) or WCC_RS14900 or WCC_RS14800 or (WCC_RS02545 or WCC_RS02540) or WCC_RS02555 or WCC_RS02550 or WCC_RS02535 | -
GCALDDr: Glycolaldehyde dehydrogenase | glycolaldehyde + Water + Nicotinamide adenine dinucleotide <=> glycolate + 2 proton + Nicotinamide adenine dinucleotide - reduced | cytosol | 1.2.1.21 | WCC_RS15145 | -
GLYCTO1: Glycolate oxidase | glycolate + O2 => glyoxylate + Hydrogen peroxide | cytosol | 1.1.3.15 | WCC_RS07160 and unknown gene | -
GLYCTO2: Glycolate oxidase | glycolate + Ubiquinone-8 => glyoxylate + Ubiquinol-8 | cytosol | 1.1.3.15 | WCC_RS07160 and WCC_RS07170 and WCC_RS07165 | -
GLYCTO3: Glycolate oxidase | glycolate + Menaquinone 8 => glyoxylate + Menaquinol 8 | cytosol | 1.1.3.15 | WCC_RS07170 and WCC_RS07160 and WCC_RS07165 | -
GLYCTO4: Glycolate oxidase | 2-Demethylmenaquinone 8 + glycolate => 2-Demethylmenaquinol 8 + glyoxylate | cytosol | 1.1.3.15 | WCC_RS07160 and WCC_RS07170 and WCC_RS07165 | -
LCARS: lacaldehyde reductase (S-propane-1,2-diol forming) | proton + (S)-lactaldehyde + Nicotinamide adenine dinucleotide - reduced <=> (S)-propane-1,2-diol + Nicotinamide adenine dinucleotide | cytosol | 1.1.1.77 | (WP_001363011.1 or WCC_RS08700) or (WCC_RS08700 or WP_001363011.1) | -
PGLYCP: Phosphoglycolate Phosphatase | 2-phosphonatoglycolate(3-) + Water => glycolate + hydrogenphosphate | cytosol | 3.1.3.18 | WP_001031712.1 or WCC_RS05190 | -
TARCGLYLi: (R,R)-tartrate carboxy-lyase (D-glycerate-forming), irreversible | proton + L-tartrate => Carbon dioxide + D-glycerate | cytosol | - | WCC_RS0125115 and WCC_RS0125115 | -
TARTD: L(+)-tartrate dehydratase | L-tartrate => Water + Oxaloacetate | cytosol | 4.2.1.32 | WCC_RS06665 or WCC_RS06670 | -
TARTRDH: tartrate dehydrogenase | Nicotinamide adenine dinucleotide + L-tartrate <=> proton + Nicotinamide adenine dinucleotide - reduced + Oxaloglycolate | cytosol | 1.1.1.93 | (WCC_RS0125115 and WCC_RS0125115) or WCC_RS0125115 | -
TARTRDH2: meso-Tartaric acid:NAD+ oxidoreductase | Nicotinamide adenine dinucleotide + meso-Tartrate <=> proton + Nicotinamide adenine dinucleotide - reduced + Oxaloglycolate | cytosol | 1.1.1.93 | (WCC_RS0125115 and WCC_RS0125115) or WCC_RS0125115 | -

Genes: WCC_RS11195, WCC_RS14895, WCC_RS14905, WCC_RS14910, WCC_RS14900, WCC_RS14800, WCC_RS02545, WCC_RS02540, WCC_RS02555, WCC_RS02550, WCC_RS02535, WCC_RS15145, WCC_RS19710, WP_001331491.1, WP_000115979.1, WP_000153502.1, WP_000183978.1, WP_000997839.1, 1169325.3.3490_45.peg, 1169325.3.4583_44.peg, WCC_RS14320, WCC_RS10395, WP_001296097.1, WCC_RS07160, WCC_RS07170, WCC_RS07165, WCC_RS19705, WP_000943566.1, WCC_RS08985, WP_001363011.1, WCC_RS08700, WP_001031712.1, WCC_RS05190, WCC_RS0125115, WCC_RS06665, WCC_RS06670, WCC_RS19700, WP_001363040.1, WP_000765828.1, WCC_RS06405